methionine synthesis in Arabidopsis thaliana
Subsystem of Arnold2014_fum2_Cntl_Loopless_Cyclic (HAHerrmann/FluxSamplingCol0Fum2), a genome-scale metabolic model of Arabidopsis thaliana. It holds 6 reactions and 13 genes.

1. CTH synthase, EC 2.5.1.48
   Cysteine + O-Phosphohomoserine => Orthophosphate + Cystathionine  (chloroplast)
   Genes: MTO1 [AT3G01120] Closed in the default model.

2. CTH beta-lyase, EC 4.4.1.8
   Cystathionine + H2O, water => Pyruvate + Homocysteine + Ammonia  (chloroplast)
   Genes: 4*(CBL [AT3G57050]) Closed in the default model.

3. Met synthase, EC 2.1.1.14
   Homocysteine + 5-Methyltetrahydrofolate => 5,6,7,8-Tetrahydrofolate + Methionine  (cytosol)
   Genes: MS3 [AT5G20980] or ATMS1 [AT5G17920] or MS2 [AT3G03780] Closed in the default model.

4. Met adenosyltransferase, EC 2.5.1.6
   Methionine + H2O, water + Adenosine triphosphate => Orthophosphate + Diphosphate, Pyrophosphate + H+, proton + Adenosylmethionine  (cytosol)
   Genes: SAM1 [AT1G02500] or MAT3 [AT2G36880] Closed in the default model.

5. H-Cys S-Met-transf., EC 2.1.1.10
   Homocysteine + Adenosylmethionine => Adenosylhomocysteine + Methionine  (cytosol)
   Genes: HMT-1 [AT3G25900] or HMT2 [AT3G63250] or HMT3 [AT3G22740] Closed in the default model.

6. aH-Cysase, EC 3.3.1.1
   Adenosylhomocysteine + H2O, water => Homocysteine + Adenosine  (cytosol)
   Genes: SAHH2 [AT3G23810] or HOG1 [AT4G13940] Closed in the default model.

Genes: MTO1, 4*, CBL, MS3, ATMS1, MS2, SAM1, MAT3, HMT-1, HMT2, HMT3, SAHH2, HOG1